Cardiolipin Biosynthesis CL(14:0/16:0/i-17:0/a-25:0) (SMP0274440)

Organism: Mus musculus
Category: Metabolite Pathway / Metabolic

Description:
Cardiolipin (CL) is an important component of the inner mitochondrial membrane where it constitutes about 20% of the total lipid composition. It is essential for the optimal function of numerous enzymes that are involved in mitochondrial energy metabolism (Wikipedia). Cardiolipin biosynthesis occurs mainly in the mitochondria, but there also exists an alternative synthesis route for CDP-diacylglycerol that takes place in the endoplasmic reticulum. This second route may supplement this pathway. All membrane-localized enzymes are coloured dark green in the image. First, dihydroxyacetone phosphate (or glycerone phosphate) from glycolysis is used by the cytosolic enzyme glycerol-3-phosphate dehydrogenase [NAD(+)] to synthesize sn-glycerol 3-phosphate. Second, the mitochondrial outer membrane enzyme glycerol-3-phosphate acyltransferase esterifies an acyl-group to the sn-1 position of sn-glycerol 3-phosphate to form 1-acyl-sn-glycerol 3-phosphate (lysophosphatidic acid or LPA). Third, the enzyme 1-acyl-sn-glycerol-3-phosphate acyltransferase converts LPA into phosphatidic acid (PA or 1,2-diacyl-sn-glycerol 3-phosphate) by esterifying an acyl-group to the sn-2 position of the glycerol backbone. PA is then transferred to the inner mitochondrial membrane to continue cardiolipin synthesis. Fourth, magnesium-dependent phosphatidate cytidylyltransferase catalyzes the conversion of PA into CDP-diacylglycerol. Fifth, CDP-diacylglycerol--glycerol-3-phosphate 3-phosphatidyltransferase synthesizes phosphatidylglycerophosphate (PGP). Sixth, phosphatidylglycerophosphatase and protein-tyrosine phosphatase dephosphorylates PGP to form phosphatidylglycerol (PG). Last, cardiolipin synthase catalyzes the synthesis of cardiolipin by transferring a phosphatidyl group from a second CDP-diacylglycerol to PG. It requires a divalent metal cation cofactor.

References:
PMID 3027100, PMID 3755721, PMID 3015943, PMID 1721057, PMID 16682971, PMID 16141072